Histidine metabolism in Streptococcus mitis SK569
Subsystem of AGORA2 Streptococcus mitis SK569, a genome-scale metabolic model of Streptococcus mitis SK569, version 2.01. It holds 3 reactions and 4 genes.

1. formimidoylglutamase (FGLU), EC 3.5.3.8
   N-Formimidoyl-L-glutamate + H2O + H+ -> Formamide + L-glutamate  (cytosol)
   Genes: HMPREF9959_RS05130

2. Histidine Decarboxylase (HISDC), EC 4.1.1.22, 4.1.1.28
   H+ + L-histidine -> CO2 + Histamine  (cytosol)
   Genes: WP_000058177.1 or HMPREF9959_RS12145

3. N-Formyl-L-aspartate amidohydrolase (NFASPAH)
   H2O + N-Formyl-L-aspartate <-> L-aspartate + Formate  (cytosol)
   Genes: HMPREF9959_RS07265